iOpol_ita (iAMB-RWTH-Aachen/Opol-GSMM): Arginine and Proline Metabolism
Organism: an organism or community that the file does not name
3 reactions and 1 gene.
The model file names no subsystems; reactions are grouped by the subsystem or pathway that their identifiers have in BiGG, VMH, KEGG or MetaCyc, so a group may be only a fragment of its pathway.

- 2 ATP + H2O + Bicarbonate + L-Glutamine => 2 ADP + 2 H+ + Phosphate + L-Glutamate + Carbamoyl phosphate in the nucleus. carbamoyl-phosphate synthase (glutamine-hydrolysing), nuclear (EC 6.3.5.5), encoded by OGAPODRAFT_15212. NOTES: fgenesh1_kg.1_#_185_#_isotig04065
- H2O + NAD+ + N4-Acetylaminobutanal => 2 H+ + NADH + 4-Acetamidobutanoate in the cytosol. N4-Acetylaminobutanal:NAD+ oxidoreductase (EC 1.2.1.3), no gene assigned.
- H+ + H2O + L-1-Pyrroline-3-hydroxy-5-carboxylate <=> L-4-Hydroxyglutamate semialdehyde in the mitochondrion. L-1-Pyrroline-3-hydroxy-5-carboxylate spontaneous conversion to L-4-Hydroxyglutamate semialdehyde, no gene assigned.